AGORA2 Escherichia coli KTE28: Fructose and mannose metabolism
Organism: Escherichia coli KTE28
30 reactions and 60 genes.

1. ATP:D-allose 6-phosphotransferase (A6PT)
   D-Allose + ATP ⇌ ADP + D-Allose 6-phosphate + H+  (cytosol)
   Genes: WP_001526858.1

2. alpha-D-mannosyl-3-phosphoglycerate phosphohydrolase (AMPGPH)
   2-(alpha-D-Mannosyl)-3-phosphoglycerate + H2O ⇌ H+ + 2(alpha-D-Mannosyl)-D-glycerate + phosphate  (cytosol)
   Genes: WP_001467942.1

3. D-Fructose 2-phosphate phosphatase (DF2PP)
   beta-D-Fructose 2-phosphate + H2O ⇌ D-Fructose + H+ + phosphate  (cytosol)
   Genes: WP_001527131.1

4. Hexokinase (D-Fructose:ATP) (HEX7), EC 2.7.1.1, 2.7.1.4
   ATP + D-Fructose → ADP + D-Fructose 6-phosphate + H+  (cytosol)

5. ADP:D-fructose-6-phosphate 1-phosphotransferase (ADP1P)
   ADP + D-Fructose 6-phosphate ⇌ AMP + D-Fructose 1,6-bisphosphate + H+  (cytosol)
   Genes: WEO_RS22640 or WEO_RS03525 or WP_000285500.1 or WP_001361088.1 or WP_000621625.1

6. mannitol-1-phosphate 5-dehydrogenase (M1PD), EC 1.1.1.17
   D-Mannitol 1-phosphate + NAD+ ⇌ D-Fructose 6-phosphate + H+ + NADH  (cytosol)
   Genes: (WP_071533013.1 or WP_071589430.1 or WP_071525855.1 or WP_000645408.1 or WEO_RS04335) or (WEO_RS04335 or WP_071525855.1 or WP_000645408.1 or WP_071589430.1 or WP_071533013.1)

7. Mannose-6-Phosphate Isomerase (MAN6PI), EC 5.3.1.8
   D-Mannose 6-phosphate ⇌ D-Fructose 6-phosphate  (cytosol)
   Genes: WEO_RS12070 or WP_001524741.1 or WEO_RS14465

8. sorbitol-6-phosphate dehydrogenase (SBTPD), EC 1.1.1.140
   NAD+ + D-Sorbitol 6-phosphate ⇌ D-Fructose 6-phosphate + H+ + NADH  (cytosol)
   Genes: (WEO_RS02030 or WEO_RS08975 or WP_001523652.1) or (WEO_RS02030 or WEO_RS08975 or WP_001523652.1)

9. Ketohexokinase (KHK), EC 2.7.1.3
   ATP + D-Fructose → ADP + D-Fructose 1-phosphate + H+  (cytosol)
   Genes: WEO_RS02295

10. D-Fructose 1-Phosphate D-Glyceraldehyde-3-Phosphate-Lyase (FBA2), EC 4.1.2.13
   D-Fructose 1-phosphate ⇌ Dihydroxyacetone phosphate + D-Glyceraldehyde  (cytosol)
   Genes: WEO_RS07810 or WP_000440772.1

11. L-fuculose 1-phosphate aldolase (FCLPA), EC 4.1.2.17
   L-Fuculose 1-phosphate ⇌ Dihydroxyacetone phosphate + (S)-lactaldehyde  (cytosol)
   Genes: WEO_RS08445 or WEO_RS06640

12. Rhamnulose-1-phosphate aldolase (RMPA), EC 4.1.2.19
   L-Rhamnulose 1-phosphate ⇌ Dihydroxyacetone phosphate + (S)-lactaldehyde  (cytosol)
   Genes: WP_001179746.1 or WEO_RS02665

13. Triokinase (TRIOK), EC 2.7.1.28
   ATP + D-Glyceraldehyde → ADP + Glyceraldehyde 3-phosphate + H+  (cytosol)
   Genes: WP_001528252.1 or WEO_RS20500 or WEO_RS00420

14. xylose isomerase (XYLI2), EC 5.3.1.5
   D-glucose ⇌ D-Fructose  (cytosol)
   Genes: (WP_001149592.1 or WEO_RS04495) or (WP_000789981.1 or WEO_RS02005)

15. ATP:erythritol 4-phosphotransferase (ETLPT)
   ATP + Erythritol ⇌ ADP + D-Erythritol 4-phosphate  (cytosol)
   Genes: WP_000136804.1 or WEO_RS02550

16. Fructose-2, 6-Bisphosphate 2-Phosphatase (FBP26), EC 3.1.3.46
   beta-D-fructofuranose 2,6-bisphosphate(4-) + H2O → D-Fructose 6-phosphate + phosphate  (cytosol)
   Genes: WEO_RS20650 or WEO_RS02470

17. L-fucose isomerase (FCI), EC 5.3.1.25
   L-fucose ⇌ L-fuculose  (cytosol)
   Genes: WEO_RS08435 or WP_000724161.1

18. L-fuculokinase (FCLK), EC 2.7.1.51
   ATP + L-fuculose → ADP + L-Fuculose 1-phosphate + H+  (cytosol)
   Genes: (WP_000808363.1 or WEO_RS08430) or WP_001528130.1

19. Fucokinase (FK), EC 2.7.1.52
   ATP + L-fucose → ADP + L-Fucose 1-phosphate + H+  (cytosol)
   Genes: WEO_RS11520 or WP_000091263.1

20. Hexokinase (D-Mannose:ATP) (HEX4), EC 2.7.1.1, 2.7.1.7
   ATP + D-Mannose → ADP + H+ + D-Mannose 6-phosphate  (cytosol)

21. Phosphomannomutase (PMANM), EC 5.4.2.8
   D-Mannose 1-phosphate ⇌ D-Mannose 6-phosphate  (cytosol)
   Genes: WEO_RS12075

22. Mannose-1-Phosphate Guanylyltransferase (GDP) (MAN1PT2), EC 2.7.7.22
   GDP + H+ + D-Mannose 1-phosphate → GDP-alpha-D-mannose(2-) + phosphate  (cytosol)
   Genes: WEO_RS12070 or WEO_RS12070

23. GDP-D-Mannose Dehydratase (GMAND), EC 4.2.1.47
   GDP-alpha-D-mannose(2-) → GDP-4-dehydro-6-deoxy-alpha-D-mannose(2-) + H2O  (cytosol)
   Genes: WP_000048190.1 or WEO_RS12050

24. GDP-L-Fucose Synthase (GFUCS), EC 1.1.1.271
   GDP-4-dehydro-6-deoxy-alpha-D-mannose(2-) + H+ + NADPH → GDP-L-fucose(2-) + NADP+  (cytosol)
   Genes: WEO_RS12055

25. Alpha-galactosidase (EC 3.2.1.22) (MANA4)
   H2O + mannotriose (beta-1,4) ⇌ D-Galactose + Melibiose  (cytosol)
   Genes: WEO_RS01430

26. mannitol 1 phosphatase (MNLP)
   H2O + D-Mannitol 1-phosphate → D-Mannitol + phosphate  (cytosol)
   Genes: WEO_RS18455

27. L-rhamnose isomerase (RMI), EC 5.3.1.14
   L-Rhamnose ⇌ L-Rhamnulose  (cytosol)
   Genes: (WEO_RS02660 or WP_001528062.1) or (WEO_RS02660 or WP_001528062.1)

28. rhamnulokinase (RMK), EC 2.7.1.5
   ATP + L-Rhamnulose → ADP + H+ + L-Rhamnulose 1-phosphate  (cytosol)
   Genes: WEO_RS02655 or WP_000144100.1

29. salicylaldehyde:NAD+ oxidoreductase (SCALDOR)
   H2O + NAD+ + Salicylaldehyde ⇌ 2 H+ + NADH + Salicylic acid, o-Hydroxybenzoic acid  (cytosol)
   Genes: WP_000799949.1 or WP_001289165.1 or WEO_RS05180

30. L-sorbose 1-phosphate reductase (SRBL1PR), EC 1.1.1.-
   NADPH + L-Sorbose 1-phosphate ⇌ NADP+ + D-Sorbitol 6-phosphate  (cytosol)
   Genes: WP_000853238.1 or WEO_RS02055 or WP_001528103.1